Fluorobenzoate degradation in Cupriavidus necator (strain ATCC 43291 / DSM 13513 / N-1)
Subsystem of Path2Models BMID000000140972, a genome-scale metabolic model of Cupriavidus necator (strain ATCC 43291 / DSM 13513 / N-1). It holds 13 reactions and 16 genes.
The model assigns no subsystems; reactions are grouped by the KEGG pathway of their KEGG reaction, so a group may be only a fragment of its pathway. Arrows are two-way because the pipeline did not curate directions.

- H2O + 5-Fluoromuconolactone ⇌ 2 H(+) + maleylacetate + fluoride in the intracellular. 5-fluoromuconolactone lactonohydrolase (EC 3.1.1.45), encoded by CNE_RS10320 [CNE_1c21200] or CNE_RS12825 [CNE_1c26360] or CNE_RS16765 [CNE_1c34290] or CNE_RS18905 [CNE_2c01600] or CNE_RS33205 [CNE_BB1p06640].
- H2O + 4-Fluoromuconolactone ⇌ 2 H(+) + maleylacetate + fluoride in the intracellular. 4-fluoromuconolactone lactonohydrolase (EC 3.1.1.45), encoded by CNE_RS10320 [CNE_1c21200] or CNE_RS12825 [CNE_1c26360] or CNE_RS16765 [CNE_1c34290] or CNE_RS18905 [CNE_2c01600] or CNE_RS33205 [CNE_BB1p06640].
- 2 H(+) + 2-fluoromuconate ⇌ dioxygen + 3-fluorocatechol in the intracellular. 3-fluorocatechol:oxygen 1,2-oxidoreductase (EC 1.13.11.1), encoded by CNE_RS08590 [CNE_1c17610] or catA [CNE_1c19340] or CNE_RS26570 [CNE_2c17420] or catA [CNE_BB1p12410] or CNE_RS36755 [CNE_BB2p00100] or CNE_RS37890 [CNE_BB2p02630].
- H(+) + NAD(+) + 3-Fluorocyclohexadiene-cis,cis-1,2-diol-1-carboxylate ⇌ H(+) + NADH(2-) + CO(2) + 3-fluorocatechol in the intracellular. 3-fluorocyclohexadiene-cis,cis-1,2-diol-1-carboxylate:NAD+oxidoreductase (decarboxylating) (EC 1.3.1.25), encoded by CNE_RS09400 [CNE_1c19300].
- H(+) + NAD(+) + 4-Fluorocyclohexadiene-cis,cis-1,2-diol-1-carboxylate ⇌ H(+) + NADH(2-) + CO(2) + 4-Fluorocatechol in the intracellular. 4-fluorocyclohexadiene-cis,cis-1,2-diol-1-carboxylate:NAD+oxidoreductase (decarboxylating) (EC 1.3.1.25), encoded by CNE_RS09400 [CNE_1c19300].
- H(+) + NAD(+) + 5-Fluorocyclohexadiene-cis,cis-1,2-diol-1-carboxylate ⇌ H(+) + NADH(2-) + CO(2) + 4-Fluorocatechol in the intracellular. 5-Fluorocyclohexadiene-cis,cis-1,2-diol-1-carboxylate:NAD+oxidoreductase (decarboxylating) (EC 1.3.1.25), encoded by CNE_RS09400 [CNE_1c19300].
- 2 H(+) + 3-Fluoro-cis,cis-muconate ⇌ dioxygen + 4-Fluorocatechol in the intracellular. 4-fluorocatechol:oxygen 1,2-oxidoreductase (EC 1.13.11.1), encoded by CNE_RS08590 [CNE_1c17610] or catA [CNE_1c19340] or CNE_RS26570 [CNE_2c17420] or catA [CNE_BB1p12410] or CNE_RS36755 [CNE_BB2p00100] or CNE_RS37890 [CNE_BB2p02630].
- H(+) + NADH(2-) + dioxygen + 3-fluorobenzoate ⇌ NAD(+) + 5-Fluorocyclohexadiene-cis,cis-1,2-diol-1-carboxylate in the intracellular. 3-fluorobenzoate,NADH:oxygen oxidoreductase (1,2-hydroxylating) (EC 1.14.12.10), encoded by benC [CNE_1c19310] or benB [CNE_1c19320] or benA [CNE_1c19330].
- H(+) + NADH(2-) + dioxygen + 4-fluorobenzoate ⇌ NAD(+) + 4-Fluorocyclohexadiene-cis,cis-1,2-diol-1-carboxylate in the intracellular. 4-fluorobenzoate,NADH:oxygen oxidoreductase (1,2-hydroxylating) (EC 1.14.12.10), encoded by benC [CNE_1c19310] or benB [CNE_1c19320] or benA [CNE_1c19330].
- H(+) + NADH(2-) + dioxygen + 2-fluorobenzoate ⇌ NAD(+) + 2-Fluorocyclohexadiene-cis,cis-1,2-diol-1-carboxylate in the intracellular. 2-fluorobenzoate,NADH:oxygen oxidoreductase (1,2-hydroxylating) (EC 1.14.12.10), encoded by benC [CNE_1c19310] or benB [CNE_1c19320] or benA [CNE_1c19330].
- H(+) + NADH(2-) + dioxygen + 2-fluorobenzoate ⇌ NAD(+) + 6-Fluorocyclohexadiene-cis,cis-1,2-diol-1-carboxylate in the intracellular. 2-fluorobenzoate,NADH:oxygen oxidoreductase (1,2-hydroxylating) (EC 1.14.12.10), encoded by benC [CNE_1c19310] or benB [CNE_1c19320] or benA [CNE_1c19330].
- H(+) + NADH(2-) + dioxygen + 3-fluorobenzoate ⇌ NAD(+) + 3-Fluorocyclohexadiene-cis,cis-1,2-diol-1-carboxylate in the intracellular. 3-fluorobenzoate,NADH:oxygen oxidoreductase (1,2-hydroxylating) (EC 1.14.12.10), encoded by benC [CNE_1c19310] or benB [CNE_1c19320] or benA [CNE_1c19330].
- H(+) + 3-Fluoro-cis,cis-muconate ⇌ 4-Fluoromuconolactone in the intracellular. 4-fluoromuconolactone lyase (decyclizing) (EC 5.5.1.1), encoded by CNE_RS09430 [CNE_1c19360] or CNE_RS20455 [CNE_2c04820].